Phosphatidylethanolamine Biosynthesis PE(16:0/20:5(7Z,9Z,11E,13E,17Z)-3OH(5,6,15)) (SMP0127208, PW128827)

Organism: Homo sapiens
Category: Metabolite Pathway / Metabolic

Description:
Phosphatidylethanolamines (PE) are a class of phospholipids that incorporate a phosphoric acid headgroup into a diacylglycerol backbone. They are the second most abundant phospholipid in eukaryotic cell membranes, and contrary to phosphatidylcholine, it is concentrated with phosphatidylserine in the cell membrane's inner leaflet. In Homo sapiens, there exist two phosphatidylethanolamine biosynthesis pathways. In the visualization, all enzymes that are dark green in colour are membrane-localized. The first pathway synthesizes phosphatidylethanolamine from ethanolamine via the Kennedy pathway. First, the cytosol-localized enzyme choline/ethanolamine kinase catalyzes the conversion of choline into phosphocholine. Second, choline-phosphate cytidylyltransferase, localized to the endoplasmic reticulum membrane, catalyzes the conversion of phosphocholine to CDP-choline. Last, choline/ethanolaminephosphotransferase catalyzes phosphatidylcholine biosynthesis from CDP-choline. It requires either magnesium or manganese ions as cofactors. Phosphatidylethanolamine is also synthesized from phosphatidylserine at the mitochondrial inner membrane by phosphatidylserine decarboxylase. Phosphatidylserine, itself, is synthesized using a base-exchange reaction with phosphatidylcholine. This reaction is catalyzed by phosphatidylserine synthase which is located in the endoplasmic reticulum membrane.

Reactions among these elements:
1. Ethanolamine + Adenosine triphosphate => O-Phosphoethanolamine + Adenosine diphosphate + Hydrogen Ion; catalysed by Choline/ethanolamine kinase (CHKA)
2. Cytidine triphosphate + O-Phosphoethanolamine => Pyrophosphate + CDP-ethanolamine; catalysed by Ethanolamine-phosphate cytidylyltransferase (PCYT2)

Proteins:
Choline/ethanolamine kinase (CHKB, Q9Y259); Ethanolamine-phosphate cytidylyltransferase (PCYT2, Q99447); PhosphatidylSerine SYnthase; Choline/EthanolaminePhosphoTransferase

Genes in the diagram:
CHKA, PTDSS1, PISD, CEPT1

Metabolites:
Adenosine diphosphate; Adenosine triphosphate; Carbon dioxide; CDP-ethanolamine; Choline; Cytidine monophosphate; Cytidine triphosphate; Ethanolamine; Hydrogen Ion; L-Serine; O-Phosphoethanolamine; Phosphatidylcholine; Pyrophosphate

References:
PMID 22791820, PMID 10893425, PMID 19915674, PMID 1618328, PMID 16554811, PMID 15489334, PMID 9083101, PMID 14702039